A KEGG organism pathway
Organism: Winkia neuii subsp. anitrata (Prokaryotes > Bacteria > Actinomycetota > Winkia)
Projected from a reference pathway through KEGG orthologs, so not all of it need apply to this organism.
Only part of this genome's gene assignments is listed here.

## Reactions
Hydrogen sulfide => L-Cysteine. O-Acetyl-L-serine + Hydrogen sulfide <=> L-Cysteine + Acetate (R00897, EC 2.5.1.47). Catalysed by cysteine synthase: cysK (PIG85_07000).

Name of this pathway: Sulfur cycle - Winkia neuii subsp. anitrata
KEGG pathway wne01320
Class: Pathway map

Sulfur is one of the six most common chemical elements CHNOPS that constitute living organisms. This map shows a biogeochemical cycle of sulfur compounds and how different microorganisms are responsible for chemical transformations under different environments including atmospheric, hydrospheric and lithospheric environments. Details of chemical reactions and responsible enzymes are shown in map00920 for Sulfur metabolism. Here chemical transformations are represented by KEGG modules, including sulfur reduction from elemental sulfur to hydrogen sulfide by sulfur-reducing bacteria and archaea, sulfide oxidation from hydrogen sulfide to elemental sulfur by sulfur-oxidizing phototrophs, sulfur oxidataion from thiosulfate to sulfate by sulfur-oxidizing chemotrophs, dissimilatory sulfate reduction by sulfate-reducing bacteria and archaea, and assimilatory sulfate reduction by both prokaryotes and eukaryotes excluding animals.

## Modules complete in this genome
Cysteine biosynthesis, serine => cysteine (M00021)
